Pathway: Ubiquinone and other terpenoid-quinone biosynthesis - Helicobacter pylori BM012A
KEGG pathway heb00130
Organism: Helicobacter pylori BM012A (Prokaryotes > Bacteria > Campylobacterota > Helicobacter)
The steps and any description are KEGG's general ones. This genome's genes are matched to them by orthology.
Class: Metabolism > Metabolism of cofactors and vitamins

Menaquinone biosynthesis, modified futalosine pathway (module M00931, complete in this genome)
1) Chorismate => 3-[(1-Carboxyvinyl)oxy]benzoate. Chorismate <=> 3-[(1-Carboxyvinyl)oxy]benzoate + H2O (R10666, EC 4.2.1.151). Catalysed by chorismate dehydratase: U063_1083.
2) 3-[(1-Carboxyvinyl)oxy]benzoate => 6-Amino-6-deoxyfutalosine. S-Adenosyl-L-methionine + 3-[(1-Carboxyvinyl)oxy]benzoate + H2O <=> 6-Amino-6-deoxyfutalosine + L-Methionine + HCO3- (R10667, EC 2.5.1.120). Catalysed by aminodeoxyfutalosine synthase: U063_0958.
3) 6-Amino-6-deoxyfutalosine => Dehypoxanthine futalosine. 6-Amino-6-deoxyfutalosine + H2O <=> Dehypoxanthine futalosine + Adenine (R10668, EC 3.2.2.30). Catalysed by adenosylhomocysteine/aminodeoxyfutalosine nucleosidase: U063_0432.
4) Dehypoxanthine futalosine => Cyclic dehypoxanthine futalosine. Dehypoxanthine futalosine + S-Adenosyl-L-methionine <=> Cyclic dehypoxanthine futalosine + 5'-Deoxyadenosine + L-Methionine (R08588, EC 1.21.98.1). Catalysed by cyclic dehypoxanthinyl futalosine synthase: U063_0960.
5) Cyclic dehypoxanthine futalosine => 1,4-Dihydroxy-6-naphthoate. Cyclic dehypoxanthine futalosine <=> 1,4-Dihydroxy-6-naphthoate + Glycerone (R08589, EC 4.1.99.29). Catalysed by 5,8-dihydroxy-2-naphthoate synthase: U063_0491.

Further reactions
4-Hydroxybenzoate + all-trans-Polyprenyl diphosphate => 4-Hydroxy-3-polyprenylbenzoate. all-trans-Polyprenyl diphosphate + 4-Hydroxybenzoate <=> 4-Hydroxy-3-polyprenylbenzoate + Diphosphate (R05000, EC 2.5.1.39). Catalysed by 4-hydroxybenzoate polyprenyltransferase: U063_0068.
2-Methoxy-6-all-trans-polyprenyl-1,4-benzoquinol => 5-Methoxy-2-methyl-3-(all-trans-polyprenyl)benzene-1,4-diol. S-Adenosyl-L-methionine + 2-Methoxy-6-all-trans-polyprenyl-1,4-benzoquinol <=> S-Adenosyl-L-homocysteine + 5-Methoxy-2-methyl-3-(all-trans-polyprenyl)benzene-1,4-diol (R09737, EC 2.1.1.201). Catalysed by demethylmenaquinone methyltransferase / 2-methoxy-6-polyprenyl-1,4-benzoquinol methylase: U063_1505.
Demethylmenaquinol => Menaquinol. Demethylmenaquinol + S-Adenosyl-L-methionine <=> Menaquinol + S-Adenosyl-L-homocysteine (R09736, EC 2.1.1.163). Catalysed by demethylmenaquinone methyltransferase / 2-methoxy-6-polyprenyl-1,4-benzoquinol methylase: U063_1505.
4-Hydroxy-3-polyprenylbenzoate => 2-Polyprenylphenol. 2-Polyprenylphenol + CO2 <=> 4-Hydroxy-3-polyprenylbenzoate (R04985, EC 4.1.1.98). Catalysed by 4-hydroxy-3-polyprenylbenzoate decarboxylase: U063_1370; flavin prenyltransferase: U063_1498.
6-Amino-6-deoxyfutalosine => Futalosine. 6-Amino-6-deoxyfutalosine + H2O <=> Futalosine + Ammonia (R10695, EC 3.5.4.40). Catalysed by aminodeoxyfutalosine deaminase: U063_0607.
2-Polyprenyl-6-methoxy-1,4-benzoquinone + S-Adenosyl-L-methionine <=> 2-Polyprenyl-3-methyl-6-methoxy-1,4-benzoquinone + S-Adenosyl-L-homocysteine (R08774). Catalysed by demethylmenaquinone methyltransferase / 2-methoxy-6-polyprenyl-1,4-benzoquinol methylase: U063_1505.

Modules complete in this genome
Menaquinone biosynthesis, modified futalosine pathway (M00931)
